One subsystem of GECKO model of The Consensus Genome-Scale Metabolic Model of Yeast (SchubertP/DeleteriousGenes), a genome-scale metabolic model of Saccharomyces cerevisiae S288C: 42 reactions and 21 genes.

reaction | equation | compartment | EC | gene rule | PMID
D-Gluconate:NADP+ 5-oxidoreductase | H+ + NADPH + 5-dehydro-D-gluconate → NADP(+) + D-gluconate | cytoplasm | 1.1.1.-, 1.1.1.69 | - | -
ATP:D-Gluconate 6-phosphotransferase | ATP + D-gluconate + 0.327566 Probable gluconokinase → 6-phospho-D-gluconate + ADP + H+ | cytoplasm | 2.7.1.12 | YDR248C | -
6-phosphogluconate phosphatase | 6-phospho-D-gluconate + H2O → phosphate + D-gluconate | cytoplasm | 3.1.3.-, 3.1.3.2, 3.1.3.29 | - | -
phosphogluconate dehydrogenase (iso1) | 6-phospho-D-gluconate + NADP(+) + 2.19592 6-phosphogluconate dehydrogenase, decarboxylating 2 → CO2 + D-ribulose 5-phosphate + NADPH | cytoplasm | 1.1.1.44 | GND2 | 24626
ribulose 5-phosphate 3-epimerase | D-ribulose 5-phosphate + 2.02574 Ribulose-phosphate 3-epimerase → D-xylulose 5-phosphate | cytoplasm | 5.1.3.1 | RPE1 | 9032985
transketolase 1 (iso1) | D-xylulose 5-phosphate + ribose-5-phosphate + 2.29518 Transketolase 2 → glyceraldehyde 3-phosphate + sedoheptulose 7-phosphate | cytoplasm | 2.2.1.1 | TKL2 | 8268320
transaldolase (iso1) | glyceraldehyde 3-phosphate + sedoheptulose 7-phosphate + 2.43656 Transaldolase NQM1 → D-erythrose 4-phosphate + D-fructose 6-phosphate | cytoplasm | 2.2.1.2 | NQM1 | 8300619
transketolase 2 (iso1) | D-erythrose 4-phosphate + D-xylulose 5-phosphate + 2.96228 Transketolase 2 → D-fructose 6-phosphate + glyceraldehyde 3-phosphate | cytoplasm | 2.2.1.1 | TKL2 | -
transaldolase (iso1) (rev) | D-erythrose 4-phosphate + D-fructose 6-phosphate + 2.43656 Transaldolase NQM1 → glyceraldehyde 3-phosphate + sedoheptulose 7-phosphate | cytoplasm | 2.2.1.2 | NQM1 | 8300619
transaldolase (iso2) | glyceraldehyde 3-phosphate + sedoheptulose 7-phosphate + 1.56737 Transaldolase → D-erythrose 4-phosphate + D-fructose 6-phosphate | cytoplasm | 2.2.1.2 | TAL1 | 8300619
transketolase 2 (iso2) | D-erythrose 4-phosphate + D-xylulose 5-phosphate + 3.66671 Transketolase 1 → D-fructose 6-phosphate + glyceraldehyde 3-phosphate | cytoplasm | 2.2.1.1 | TKL1 | -
transaldolase (iso2) (rev) | D-erythrose 4-phosphate + D-fructose 6-phosphate + 1.56737 Transaldolase → glyceraldehyde 3-phosphate + sedoheptulose 7-phosphate | cytoplasm | 2.2.1.2 | TAL1 | 8300619
transketolase 1 (iso1) (rev) | glyceraldehyde 3-phosphate + sedoheptulose 7-phosphate + 2.29518 Transketolase 2 → D-xylulose 5-phosphate + ribose-5-phosphate | cytoplasm | 2.2.1.1 | TKL2 | 8268320
phosphoribosylpyrophosphate synthetase (iso1) | ATP + ribose-5-phosphate + 1.06584 Ribose-phosphate pyrophosphokinase 4 + 1.40382 Ribose-phosphate pyrophosphokinase 1 → AMP + H+ + PRPP | cytoplasm | 2.7.6.1 | PRS4 and PRS1 | 10212224
phosphoribosylpyrophosphate synthetase (iso2) | ATP + ribose-5-phosphate + 1.3552 Ribose-phosphate pyrophosphokinase 4 + 2.02995 Ribose-phosphate pyrophosphokinase 5 → AMP + H+ + PRPP | cytoplasm | 2.7.6.1 | PRS4 and PRS5 | 10212224
phosphoribosylpyrophosphate synthetase (iso3) | ATP + ribose-5-phosphate + 1.04376 Ribose-phosphate pyrophosphokinase 2 + 1.4125 Ribose-phosphate pyrophosphokinase 1 → AMP + H+ + PRPP | cytoplasm | 2.7.6.1 | PRS2 and PRS1 | 10212224
phosphoribosylpyrophosphate synthetase (iso4) | ATP + ribose-5-phosphate + 1.16232 Ribose-phosphate pyrophosphokinase 2 + 1.78887 Ribose-phosphate pyrophosphokinase 5 → AMP + H+ + PRPP | cytoplasm | 2.7.6.1 | PRS2 and PRS5 | 10212224
phosphoribosylpyrophosphate synthetase (iso5) | ATP + ribose-5-phosphate + 1.0611 Ribose-phosphate pyrophosphokinase 3 + 1.42129 Ribose-phosphate pyrophosphokinase 1 → AMP + H+ + PRPP | cytoplasm | 2.7.6.1 | PRS3 and PRS1 | 10212224
transketolase 1 (iso2) | D-xylulose 5-phosphate + ribose-5-phosphate + 2.83898 Transketolase 1 → glyceraldehyde 3-phosphate + sedoheptulose 7-phosphate | cytoplasm | 2.2.1.1 | TKL1 | 8268320
transketolase 1 (iso2) (rev) | glyceraldehyde 3-phosphate + sedoheptulose 7-phosphate + 2.83898 Transketolase 1 → D-xylulose 5-phosphate + ribose-5-phosphate | cytoplasm | 2.2.1.1 | TKL1 | 8268320
ribose-5-phosphate isomerase (rev) | ribose-5-phosphate + 0.581475 Ribose-5-phosphate isomerase → D-ribulose 5-phosphate | cytoplasm | 5.3.1.6 | RKI1 | 9763699
ribose-5-phosphate isomerase | D-ribulose 5-phosphate + 0.581475 Ribose-5-phosphate isomerase → ribose-5-phosphate | cytoplasm | 5.3.1.6 | RKI1 | 9763699
phosphopentomutase (iso1) (rev) | ribose-5-phosphate + 1.31118 Phosphoglucomutase 1 → alpha-D-ribose 1-phosphate(2-) | cytoplasm | 5.4.2.2, 5.4.2.7 | PGM1 | -
phosphopentomutase (iso1) | alpha-D-ribose 1-phosphate(2-) + 1.31118 Phosphoglucomutase 1 → ribose-5-phosphate | cytoplasm | 5.4.2.2, 5.4.2.7 | PGM1 | -
phosphopentomutase (iso2) (rev) | ribose-5-phosphate + 1.12846 Phosphoglucomutase 2 → alpha-D-ribose 1-phosphate(2-) | cytoplasm | 5.4.2.2, 5.4.2.7 | PGM2 | -
phosphopentomutase (iso2) | alpha-D-ribose 1-phosphate(2-) + 1.12846 Phosphoglucomutase 2 → ribose-5-phosphate | cytoplasm | 5.4.2.2, 5.4.2.7 | PGM2 | -
phosphopentomutase (iso3) (rev) | ribose-5-phosphate + 2.02719 Phosphoribomutase → alpha-D-ribose 1-phosphate(2-) | cytoplasm | 5.4.2.2, 5.4.2.7 | PRM15 | -
phosphopentomutase (iso3) | alpha-D-ribose 1-phosphate(2-) + 2.02719 Phosphoribomutase → ribose-5-phosphate | cytoplasm | 5.4.2.2, 5.4.2.7 | PRM15 | -
ribulose 5-phosphate 3-epimerase (rev) | D-xylulose 5-phosphate + 2.02574 Ribulose-phosphate 3-epimerase → D-ribulose 5-phosphate | cytoplasm | 5.1.3.1 | RPE1 | 9032985
transketolase 2 (iso1) (rev) | D-fructose 6-phosphate + glyceraldehyde 3-phosphate + 2.96228 Transketolase 2 → D-erythrose 4-phosphate + D-xylulose 5-phosphate | cytoplasm | 2.2.1.1 | TKL2 | -
transketolase 2 (iso2) (rev) | D-fructose 6-phosphate + glyceraldehyde 3-phosphate + 3.66671 Transketolase 1 → D-erythrose 4-phosphate + D-xylulose 5-phosphate | cytoplasm | 2.2.1.1 | TKL1 | -
phosphogluconate dehydrogenase (iso2) | 6-phospho-D-gluconate + NADP(+) + 2.08432 6-phosphogluconate dehydrogenase, decarboxylating 1 → CO2 + D-ribulose 5-phosphate + NADPH | cytoplasm | 1.1.1.44 | GND1 | 24626
ATP:D-Gluconate 6-phosphotransferase (rev) | 6-phospho-D-gluconate + ADP + H+ + 0.327566 Probable gluconokinase → ATP + D-gluconate | cytoplasm | 2.7.1.12 | YDR248C | -
glucose 6-phosphate dehydrogenase | D-glucose 6-phosphate + NADP(+) + 0.705408 Glucose-6-phosphate 1-dehydrogenase → 6-O-phosphono-D-glucono-1,5-lactone + H+ + NADPH | cytoplasm | 1.1.1.49 | ZWF1 | 2269430
6-phosphogluconolactonase (iso1) | 6-O-phosphono-D-glucono-1,5-lactone + H2O + 1.01395 6-phosphogluconolactonase 4 → 6-phospho-D-gluconate + H+ | cytoplasm | 3.1.1.31 | SOL4 | 14454532
6-phosphogluconolactonase (iso2) | 6-O-phosphono-D-glucono-1,5-lactone + H2O + 0.662214 6-phosphogluconolactonase 3 → 6-phospho-D-gluconate + H+ | cytoplasm | 3.1.1.31 | SOL3 | 14454532
deoxyribokinase | 2-deoxy-D-ribose + ATP + 0.508327 Ribokinase → 2-deoxy-D-ribose 5-phosphate + ADP + H+ | cytoplasm | 2.7.1.15 | RBK1 | -
ribokinase | ATP + D-ribose + 0.854886 Ribokinase → ADP + H+ + ribose-5-phosphate | cytoplasm | 2.7.1.15 | RBK1 | 1964349
phosphoglucomutase (iso1) | D-glucose 6-phosphate + 0.571007 Phosphoglucomutase 1 → D-glucose 1-phosphate | cytoplasm | 5.4.2.2 | PGM1 | 18042468, 8119301
phosphoglucomutase (iso1) (rev) | D-glucose 1-phosphate + 0.571007 Phosphoglucomutase 1 → D-glucose 6-phosphate | cytoplasm | 5.4.2.2 | PGM1 | 18042468, 8119301
phosphoglucomutase (iso2) | D-glucose 6-phosphate + 0.491184 Phosphoglucomutase 2 → D-glucose 1-phosphate | cytoplasm | 5.4.2.2 | PGM2 | 18042468, 8119301
phosphoglucomutase (iso2) (rev) | D-glucose 1-phosphate + 0.491184 Phosphoglucomutase 2 → D-glucose 6-phosphate | cytoplasm | 5.4.2.2 | PGM2 | 18042468, 8119301

Genes: RBK1, ZWF1, YDR248C, RPE1, RKI1, GND2, GND1, SOL4, SOL3, PGM1, PGM2, PRM15, PRS4, PRS1, PRS5, PRS2, PRS3, NQM1, TAL1, TKL2, TKL1

Subsystem: Pentose phosphate pathway